Pseudomonas putida KT2440 (matthiaskoenig/cy3sbml): Arginine and Proline Metabolism
Organism: Pseudomonas putida KT2440
26 reactions and 38 genes.

reaction | equation | compartment | EC | gene rule | PMID
Glutamate-5-semialdehyde dehydrogenase | L-Glutamate 5-phosphate + H+ + NADPH -> L-Glutamate 5-semialdehyde + NADP+ + Phosphate | cytosol | 1.2.1.41 | PP_4811 | -
L-glutamate 5-semialdehyde dehydratase (spontaneous) | L-Glutamate 5-semialdehyde <-> 1-Pyrroline-5-carboxylate + H2O + H+ | cytosol | - | - | -
1-pyrroline-5-carboxylate dehydrogenase | 1-Pyrroline-5-carboxylate + 2 H2O + NAD+ -> L-Glutamate + H+ + NADH | cytosol | 1.2.1.88, 1.5.1.12 | PP_4947 | -
Pyrroline-5-carboxylate reductase | 1-Pyrroline-5-carboxylate + 2 H+ + NADPH -> NADP+ + L-Proline | cytosol | 1.5.1.2 | PP_5095 | -
Proline dehydrogenase | FAD + L-Proline -> 1-Pyrroline-5-carboxylate + FADH2 + H+ | cytosol | 1.5.-.-, 1.5.99.8 | PP_4947 | -
Prolyl-tRNA synthetase | ATP + L-Proline + TRNA(Pro) -> AMP + Diphosphate + L-Prolyl-tRNA(Pro) | cytosol | 6.1.1.15 | PP_1205 | -
Glycine betaine transport via ABC system (periplasm) | ATP [cytosol] + Glycine betaine [periplasm] + H2O [cytosol] -> ADP [cytosol] + Glycine betaine [cytosol] + H+ [cytosol] + Phosphate [cytosol] | several | - | (PP_0870 and (PP_0869 or PP_0871) and PP_0868) or (PP_0296 and PP_0295 and PP_0294) | -
Ornithine cyclodeaminase | Ornithine -> Ammonium + L-Proline | cytosol | 4.3.1.12 | PP_4431 or PP_3190 or PP_3533 | -
L-proline transport via ABC system (periplasm) | ATP [cytosol] + H2O [cytosol] + L-Proline [periplasm] -> ADP [cytosol] + H+ [cytosol] + Phosphate [cytosol] + L-Proline [cytosol] | several | - | (PP_1297 and PP_1299 and PP_1298 and PP_1300) or (PP_0870 and (PP_0871 or PP_0869) and PP_0868) or (PP_2774 and PP_2775) or (PP_0296 and PP_0295 and PP_0294) | -
L-proline reversible transport via proton symport (periplasm) | H+ [periplasm] + L-Proline [periplasm] -> H+ [cytosol] + L-Proline [cytosol] | several | - | PP_2914 or PP_5031 | -
Na+/Proline-L symporter (periplasm) | Sodium [periplasm] + L-Proline [periplasm] -> Sodium [cytosol] + L-Proline [cytosol] | several | - | PP_4946 | -
Spermidine synthase | S-Adenosylmethioninamine + Putrescine -> 5-Methylthioadenosine + H+ + Spermidine | cytosol | 2.5.1.16 | - | -
Arginine deiminase | L-Arginine + H2O -> L-Citrulline + Ammonium | cytosol | 3.5.3.6 | PP_1001 | -
Argininosuccinate synthase | L-Aspartate + ATP + L-Citrulline -> AMP + N(omega)-(L-Arginino)succinate + H+ + Diphosphate | cytosol | 6.3.4.5 | PP_1088 | -
Argininosuccinate lyase | N(omega)-(L-Arginino)succinate <-> L-Arginine + Fumarate | cytosol | 4.3.2.1 | PP_0184 | -
Arginine decarboxylase | L-Arginine + H+ -> Agmatine + CO2 | cytosol | 4.1.1.19 | PP_0567 | -
Arginyl-tRNA synthetase | L-Arginine + ATP + TRNA(Arg) -> AMP + L-Arginyl-tRNA(Arg) + Diphosphate | cytosol | 6.1.1.19 | PP_5089 | -
L Arginine pyruvate transaminase | L-Arginine + Pyruvate <-> 2-Oxoarginine + L-Alanine | cytosol | 2.6.1.84 | PP_3721 | -
Oxoarginine decarboxylase | 2-Oxoarginine + H+ -> CO2 + 4-Guanidinobutanal | cytosol | 4.1.1.75 | PP_1394 | -
4 Guanidinobutanoate | 4-Guanidinobutanal + H2O + NAD+ -> 4 Guanidinobutanoate + 2 H+ + NADH | cytosol | 1.2.1.54 | PP_5278 | -
4-Guanidinobutanoate amidinohydrolase | 4 Guanidinobutanoate + H2O -> 4-Aminobutanoate + Urea | cytosol | 3.5.3.7 | PP_4523 | -
Arginine succinyltransferase | L-Arginine + Succinyl-CoA -> CoA + H+ + N2-Succinyl-L-arginine | cytosol | 2.3.1.109 | PP_4479 and PP_4480 | -
Succinylarginine dihydrolase | 2 H2O + 2 H+ + N2-Succinyl-L-arginine -> CO2 + 2 Ammonium + N2-Succinyl-L-ornithine | cytosol | 3.5.3.23 | PP_4477 | -
Succinylornithine transaminase | 2-Oxoglutarate + N2-Succinyl-L-ornithine -> L-Glutamate + N2-Succinyl-L-glutamate 5-semialdehyde | cytosol | 2.6.1.81 | PP_4481 | -
Succinylglutamic semialdehyde dehydrogenase | H2O + NAD+ + N2-Succinyl-L-glutamate 5-semialdehyde -> 2 H+ + NADH + N2-Succinyl-L-glutamate | cytosol | 1.2.1.71 | PP_4478 | -
Succinylglutamate desuccinylase | H2O + N2-Succinyl-L-glutamate -> L-Glutamate + Succinate | cytosol | 3.5.1.96 | PP_4475 | -

Genes: PP_1001, PP_0567, PP_0184, PP_1088, PP_5089, PP_3721, PP_4479, PP_4480, PP_4811, PP_5278, PP_0870, PP_0869, PP_0871, PP_0868, PP_0296, PP_0295, PP_0294, PP_4523, PP_1394, PP_4431, PP_3190, PP_3533, PP_4947, PP_5095, PP_1205, PP_1297, PP_1299, PP_1298, PP_1300, PP_2774, PP_2775, PP_2914, PP_5031, PP_4946, PP_4477, PP_4475, PP_4478, PP_4481